# Cardiolipin Biosynthesis CL(14:0/18:0/18:3(6Z,9Z,12Z)/18:3(9Z,12Z,15Z)) (SMP0083034, PW084052)

Organism: Caenorhabditis elegans
Category: Metabolite Pathway / Metabolic

## Reactions and transport
1. NADH + Dihydroxyacetone phosphate + Hydrogen Ion => NAD + Glycerol 3-phosphate; enzyme: Glycerol-3-phosphate dehydrogenase [NAD(+)], cytoplasmic (gpdh-2)
2. Tetradecanoyl-CoA + Glycerol 3-phosphate => Coenzyme A + LPA(14:0/0:0); enzyme: Probable glycerol-3-phosphate acyltransferase, mitochondrial (acl-6)
3. Stearoyl-CoA + LPA(14:0/0:0) => Coenzyme A + PA(14:0/18:0); enzyme: Putative 1-acyl-sn-glycerol-3-phosphate acyltransferase acl-1 (acl-1)
4. Transport: PA(14:0/18:0) [Mitochondrial Outer Membrane] => PA(14:0/18:0) [Mitochondrial Inner Membrane]
5. Cytidine triphosphate + PA(14:0/18:0) => CDP-DG(14:0/18:0) + Pyrophosphate; enzyme: Phosphatidate cytidylyltransferase (cdgs-1); EC 2.7.7.41
6. CDP-DG(14:0/18:0) + Glycerol 3-phosphate => Cytidine monophosphate + PGP(14:0/18:0); enzyme: CDP-diacylglycerol--glycerol-3-phosphate 3-phosphatidyltransferase (pgs-1); EC 2.7.8.5
7. Water + PGP(14:0/18:0) => PG(14:0/18:0) + Phosphate; enzyme: Uncharacterized protein (F13D11.3)
8. CDP-DG(18:3(6Z,9Z,12Z)/18:3(9Z,12Z,15Z)) + PG(14:0/18:0) => Cytidine monophosphate + CL(14:0/18:0/18:3(6Z,9Z,12Z)/18:3(9Z,12Z,15Z)); enzyme: Probable cardiolipin synthase (CMP-forming) (crls-1)

## Linked pathways
Glycolysis via Dihydroxyacetone phosphate

## Proteins
Probable glycerol-3-phosphate dehydrogenase 2 (gpdh-2, P34517); Probable cardiolipin synthase (CMP-forming) (crls-1, O01916); Uncharacterized protein (F13D11.3, Q19388); CDP-diacylglycerol--glycerol-3-phosphate 3-phosphatidyltransferase (pgs-1, Q9BL79); Phosphatidate cytidylyltransferase (cdgs-1, P53439); Putative 1-acyl-sn-glycerol-3-phosphate acyltransferase acl-1 (acl-1, Q93841); Probable glycerol-3-phosphate acyltransferase, mitochondrial (acl-6, Q22949)

## Metabolites
CDP-DG(14:0/18:0); CDP-DG(18:3(6Z,9Z,12Z)/18:3(9Z,12Z,15Z)); CL(14:0/18:0/18:3(6Z,9Z,12Z)/18:3(9Z,12Z,15Z)); Coenzyme A; Cytidine monophosphate; Cytidine triphosphate; Dihydroxyacetone phosphate; Glycerol 3-phosphate; Hydrogen Ion; LPA(14:0/0:0); NAD; NADH; PA(14:0/18:0); PG(14:0/18:0); PGP(14:0/18:0); Phosphate; Pyrophosphate; Stearoyl-CoA; Tetradecanoyl-CoA; Water

## Summary
Cardiolipin (CL) is an important component of the inner mitochondrial membrane where it constitutes about 20% of the total lipid composition. It is essential for the optimal function of numerous enzymes that are involved in mitochondrial energy metabolism (Wikipedia). Cardiolipin biosynthesis occurs mainly in the mitochondria, but there also exists an alternative synthesis route for CDP-diacylglycerol that takes place in the endoplasmic reticulum. This second route may supplement this pathway. All membrane-localized enzymes are coloured dark green in the image. First, dihydroxyacetone phosphate (or glycerone phosphate) from glycolysis is used by the cytosolic enzyme glycerol-3-phosphate dehydrogenase [NAD(+)] to synthesize sn-glycerol 3-phosphate. Second, the mitochondrial outer membrane enzyme glycerol-3-phosphate acyltransferase esterifies an acyl-group to the sn-1 position of sn-glycerol 3-phosphate to form 1-acyl-sn-glycerol 3-phosphate (lysophosphatidic acid or LPA). Third, the enzyme 1-acyl-sn-glycerol-3-phosphate acyltransferase converts LPA into phosphatidic acid (PA or 1,2-diacyl-sn-glycerol 3-phosphate) by esterifying an acyl-group to the sn-2 position of the glycerol backbone. PA is then transferred to the inner mitochondrial membrane to continue cardiolipin synthesis. Fourth, magnesium-dependent phosphatidate cytidylyltransferase catalyzes the conversion of PA into CDP-diacylglycerol. Fifth, CDP-diacylglycerol--glycerol-3-phosphate 3-phosphatidyltransferase synthesizes phosphatidylglycerophosphate (PGP). Sixth, phosphatidylglycerophosphatase and protein-tyrosine phosphatase dephosphorylates PGP to form phosphatidylglycerol (PG). Last, cardiolipin synthase catalyzes the synthesis of cardiolipin by transferring a phosphatidyl group from a second CDP-diacylglycerol to PG.

## References
PMID 22409430, PMID 28978773, PMID 26121959, PMID 7906398, PMID 9851916, PMID 24449268